One subsystem of RBA model of The Consensus Genome-Scale Metabolic Model of Yeast (SchubertP/DeleteriousGenes), a genome-scale metabolic model of Saccharomyces cerevisiae S288C: 40 reactions.

reaction | equation | compartment | EC | gene rule | PMID
phosphatidate (1-16:0, 2-16:1) transport, ER membrane-vacuolar membrane | phosphatidate (1-16:0, 2-16:1) [endoplasmic reticulum membrane] ⇌ phosphatidate (1-16:0, 2-16:1) [vacuolar membrane] | several | - | - | -
phosphatidate (1-16:0, 2-18:1) transport, ER membrane-vacuolar membrane | phosphatidate (1-16:0, 2-18:1) [endoplasmic reticulum membrane] ⇌ phosphatidate (1-16:0, 2-18:1) [vacuolar membrane] | several | - | - | -
phosphatidate (1-16:1, 2-16:1) transport, ER membrane-vacuolar membrane | phosphatidate (1-16:1, 2-16:1) [endoplasmic reticulum membrane] ⇌ phosphatidate (1-16:1, 2-16:1) [vacuolar membrane] | several | - | - | -
phosphatidate (1-16:1, 2-18:1) transport, ER membrane-vacuolar membrane | phosphatidate (1-16:1, 2-18:1) [endoplasmic reticulum membrane] ⇌ phosphatidate (1-16:1, 2-18:1) [vacuolar membrane] | several | - | - | -
phosphatidate (1-18:0, 2-16:1) transport, ER membrane-vacuolar membrane | phosphatidate (1-18:0, 2-16:1) [endoplasmic reticulum membrane] ⇌ phosphatidate (1-18:0, 2-16:1) [vacuolar membrane] | several | - | - | -
phosphatidate (1-18:0, 2-18:1) transport, ER membrane-vacuolar membrane | phosphatidate (1-18:0, 2-18:1) [endoplasmic reticulum membrane] ⇌ phosphatidate (1-18:0, 2-18:1) [vacuolar membrane] | several | - | - | -
phosphatidate (1-18:1, 2-16:1) transport, ER membrane-vacuolar membrane | phosphatidate (1-18:1, 2-16:1) [endoplasmic reticulum membrane] ⇌ phosphatidate (1-18:1, 2-16:1) [vacuolar membrane] | several | - | - | -
phosphatidate (1-18:1, 2-18:1) transport, ER membrane-vacuolar membrane | phosphatidate (1-18:1, 2-18:1) [endoplasmic reticulum membrane] ⇌ phosphatidate (1-18:1, 2-18:1) [vacuolar membrane] | several | - | - | -
1-phosphatidyl-1D-myo-inositol (1-16:0, 2-16:1) transport, ER membrane-vacuolar membrane | 1-phosphatidyl-1D-myo-inositol (1-16:0, 2-16:1) [endoplasmic reticulum membrane] ⇌ 1-phosphatidyl-1D-myo-inositol (1-16:0, 2-16:1) [vacuolar membrane] | several | - | - | -
1-phosphatidyl-1D-myo-inositol (1-16:0, 2-18:1) transport, ER membrane-vacuolar membrane | 1-phosphatidyl-1D-myo-inositol (1-16:0, 2-18:1) [endoplasmic reticulum membrane] ⇌ 1-phosphatidyl-1D-myo-inositol (1-16:0, 2-18:1) [vacuolar membrane] | several | - | - | -
1-phosphatidyl-1D-myo-inositol (1-16:1, 2-16:1) transport, ER membrane-vacuolar membrane | 1-phosphatidyl-1D-myo-inositol (1-16:1, 2-16:1) [endoplasmic reticulum membrane] ⇌ 1-phosphatidyl-1D-myo-inositol (1-16:1, 2-16:1) [vacuolar membrane] | several | - | - | -
1-phosphatidyl-1D-myo-inositol (1-16:1, 2-18:1) transport, ER membrane-vacuolar membrane | 1-phosphatidyl-1D-myo-inositol (1-16:1, 2-18:1) [endoplasmic reticulum membrane] ⇌ 1-phosphatidyl-1D-myo-inositol (1-16:1, 2-18:1) [vacuolar membrane] | several | - | - | -
1-phosphatidyl-1D-myo-inositol (1-18:0, 2-16:1) transport, ER membrane-vacuolar membrane | 1-phosphatidyl-1D-myo-inositol (1-18:0, 2-16:1) [endoplasmic reticulum membrane] ⇌ 1-phosphatidyl-1D-myo-inositol (1-18:0, 2-16:1) [vacuolar membrane] | several | - | - | -
1-phosphatidyl-1D-myo-inositol (1-18:0, 2-18:1) transport, ER membrane-vacuolar membrane | 1-phosphatidyl-1D-myo-inositol (1-18:0, 2-18:1) [endoplasmic reticulum membrane] ⇌ 1-phosphatidyl-1D-myo-inositol (1-18:0, 2-18:1) [vacuolar membrane] | several | - | - | -
1-phosphatidyl-1D-myo-inositol (1-18:1, 2-16:1) transport, ER membrane-vacuolar membrane | 1-phosphatidyl-1D-myo-inositol (1-18:1, 2-16:1) [endoplasmic reticulum membrane] ⇌ 1-phosphatidyl-1D-myo-inositol (1-18:1, 2-16:1) [vacuolar membrane] | several | - | - | -
1-phosphatidyl-1D-myo-inositol (1-18:1, 2-18:1) transport, ER membrane-vacuolar membrane | 1-phosphatidyl-1D-myo-inositol (1-18:1, 2-18:1) [endoplasmic reticulum membrane] ⇌ 1-phosphatidyl-1D-myo-inositol (1-18:1, 2-18:1) [vacuolar membrane] | several | - | - | -
1-phosphatidyl-1D-myo-inositol 3-phosphate (1-16:0, 2-16:1) transport, vacuolar membrane-ER membrane | 1-phosphatidyl-1D-myo-inositol 3-phosphate (1-16:0, 2-16:1) [vacuolar membrane] ⇌ 1-phosphatidyl-1D-myo-inositol 3-phosphate (1-16:0, 2-16:1) [endoplasmic reticulum membrane] | several | - | - | -
1-phosphatidyl-1D-myo-inositol 3-phosphate (1-16:0, 2-18:1) transport, vacuolar membrane-ER membrane | 1-phosphatidyl-1D-myo-inositol 3-phosphate (1-16:0, 2-18:1) [vacuolar membrane] ⇌ 1-phosphatidyl-1D-myo-inositol 3-phosphate (1-16:0, 2-18:1) [endoplasmic reticulum membrane] | several | - | - | -
1-phosphatidyl-1D-myo-inositol 3-phosphate (1-16:1, 2-16:1) transport, vacuolar membrane-ER membrane | 1-phosphatidyl-1D-myo-inositol 3-phosphate (1-16:1, 2-16:1) [vacuolar membrane] ⇌ 1-phosphatidyl-1D-myo-inositol 3-phosphate (1-16:1, 2-16:1) [endoplasmic reticulum membrane] | several | - | - | -
1-phosphatidyl-1D-myo-inositol 3-phosphate (1-16:1, 2-18:1) transport, vacuolar membrane-ER membrane | 1-phosphatidyl-1D-myo-inositol 3-phosphate (1-16:1, 2-18:1) [vacuolar membrane] ⇌ 1-phosphatidyl-1D-myo-inositol 3-phosphate (1-16:1, 2-18:1) [endoplasmic reticulum membrane] | several | - | - | -
1-phosphatidyl-1D-myo-inositol 3-phosphate (1-18:0, 2-16:1) transport, vacuolar membrane-ER membrane | 1-phosphatidyl-1D-myo-inositol 3-phosphate (1-18:0, 2-16:1) [vacuolar membrane] ⇌ 1-phosphatidyl-1D-myo-inositol 3-phosphate (1-18:0, 2-16:1) [endoplasmic reticulum membrane] | several | - | - | -
1-phosphatidyl-1D-myo-inositol 3-phosphate (1-18:0, 2-18:1) transport, vacuolar membrane-ER membrane | 1-phosphatidyl-1D-myo-inositol 3-phosphate (1-18:0, 2-18:1) [vacuolar membrane] ⇌ 1-phosphatidyl-1D-myo-inositol 3-phosphate (1-18:0, 2-18:1) [endoplasmic reticulum membrane] | several | - | - | -
1-phosphatidyl-1D-myo-inositol 3-phosphate (1-18:1, 2-16:1) transport, vacuolar membrane-ER membrane | 1-phosphatidyl-1D-myo-inositol 3-phosphate (1-18:1, 2-16:1) [vacuolar membrane] ⇌ 1-phosphatidyl-1D-myo-inositol 3-phosphate (1-18:1, 2-16:1) [endoplasmic reticulum membrane] | several | - | - | -
1-phosphatidyl-1D-myo-inositol 3-phosphate (1-18:1, 2-18:1) transport, vacuolar membrane-ER membrane | 1-phosphatidyl-1D-myo-inositol 3-phosphate (1-18:1, 2-18:1) [vacuolar membrane] ⇌ 1-phosphatidyl-1D-myo-inositol 3-phosphate (1-18:1, 2-18:1) [endoplasmic reticulum membrane] | several | - | - | -
phosphatidylethanolamine (1-16:0, 2-16:1) transport, vacuolar membrane-ER membrane | phosphatidylethanolamine (1-16:0, 2-16:1) [vacuolar membrane] ⇌ phosphatidylethanolamine (1-16:0, 2-16:1) [endoplasmic reticulum membrane] | several | - | - | -
phosphatidylethanolamine (1-16:0, 2-18:1) transport, vacuolar membrane-ER membrane | phosphatidylethanolamine (1-16:0, 2-18:1) [vacuolar membrane] ⇌ phosphatidylethanolamine (1-16:0, 2-18:1) [endoplasmic reticulum membrane] | several | - | - | -
phosphatidylethanolamine (1-16:1, 2-16:1) transport, vacuolar membrane-ER membrane | phosphatidylethanolamine (1-16:1, 2-16:1) [vacuolar membrane] ⇌ phosphatidylethanolamine (1-16:1, 2-16:1) [endoplasmic reticulum membrane] | several | - | - | -
phosphatidylethanolamine (1-16:1, 2-18:1) transport, vacuolar membrane-ER membrane | phosphatidylethanolamine (1-16:1, 2-18:1) [vacuolar membrane] ⇌ phosphatidylethanolamine (1-16:1, 2-18:1) [endoplasmic reticulum membrane] | several | - | - | -
phosphatidylethanolamine (1-18:0, 2-16:1) transport, vacuolar membrane-ER membrane | phosphatidylethanolamine (1-18:0, 2-16:1) [vacuolar membrane] ⇌ phosphatidylethanolamine (1-18:0, 2-16:1) [endoplasmic reticulum membrane] | several | - | - | -
phosphatidylethanolamine (1-18:0, 2-18:1) transport, vacuolar membrane-ER membrane | phosphatidylethanolamine (1-18:0, 2-18:1) [vacuolar membrane] ⇌ phosphatidylethanolamine (1-18:0, 2-18:1) [endoplasmic reticulum membrane] | several | - | - | -
phosphatidylethanolamine (1-18:1, 2-16:1) transport, vacuolar membrane-ER membrane | phosphatidylethanolamine (1-18:1, 2-16:1) [vacuolar membrane] ⇌ phosphatidylethanolamine (1-18:1, 2-16:1) [endoplasmic reticulum membrane] | several | - | - | -
phosphatidylethanolamine (1-18:1, 2-18:1) transport, vacuolar membrane-ER membrane | phosphatidylethanolamine (1-18:1, 2-18:1) [vacuolar membrane] ⇌ phosphatidylethanolamine (1-18:1, 2-18:1) [endoplasmic reticulum membrane] | several | - | - | -
phosphatidyl-L-serine (1-16:0, 2-16:1) transport, ER membrane-vacuolar membrane | phosphatidyl-L-serine (1-16:0, 2-16:1) [endoplasmic reticulum membrane] ⇌ phosphatidyl-L-serine (1-16:0, 2-16:1) [vacuolar membrane] | several | - | - | -
phosphatidyl-L-serine (1-16:0, 2-18:1) transport, ER membrane-vacuolar membrane | phosphatidyl-L-serine (1-16:0, 2-18:1) [endoplasmic reticulum membrane] ⇌ phosphatidyl-L-serine (1-16:0, 2-18:1) [vacuolar membrane] | several | - | - | -
phosphatidyl-L-serine (1-16:1, 2-16:1) transport, ER membrane-vacuolar membrane | phosphatidyl-L-serine (1-16:1, 2-16:1) [endoplasmic reticulum membrane] ⇌ phosphatidyl-L-serine (1-16:1, 2-16:1) [vacuolar membrane] | several | - | - | -
phosphatidyl-L-serine (1-16:1, 2-18:1) transport, ER membrane-vacuolar membrane | phosphatidyl-L-serine (1-16:1, 2-18:1) [endoplasmic reticulum membrane] ⇌ phosphatidyl-L-serine (1-16:1, 2-18:1) [vacuolar membrane] | several | - | - | -
phosphatidyl-L-serine (1-18:0, 2-16:1) transport, ER membrane-vacuolar membrane | phosphatidyl-L-serine (1-18:0, 2-16:1) [endoplasmic reticulum membrane] ⇌ phosphatidyl-L-serine (1-18:0, 2-16:1) [vacuolar membrane] | several | - | - | -
phosphatidyl-L-serine (1-18:0, 2-18:1) transport, ER membrane-vacuolar membrane | phosphatidyl-L-serine (1-18:0, 2-18:1) [endoplasmic reticulum membrane] ⇌ phosphatidyl-L-serine (1-18:0, 2-18:1) [vacuolar membrane] | several | - | - | -
phosphatidyl-L-serine (1-18:1, 2-16:1) transport, ER membrane-vacuolar membrane | phosphatidyl-L-serine (1-18:1, 2-16:1) [endoplasmic reticulum membrane] ⇌ phosphatidyl-L-serine (1-18:1, 2-16:1) [vacuolar membrane] | several | - | - | -
phosphatidyl-L-serine (1-18:1, 2-18:1) transport, ER membrane-vacuolar membrane | phosphatidyl-L-serine (1-18:1, 2-18:1) [endoplasmic reticulum membrane] ⇌ phosphatidyl-L-serine (1-18:1, 2-18:1) [vacuolar membrane] | several | - | - | -

Subsystem: Transport [erm, vm]